# Metabolic pathways - Mucinivorans hirudinis (part 4 of 5)
KEGG pathway rbc01100
Organism: Mucinivorans hirudinis (Prokaryotes > Bacteria > Bacteroidota > Mucinivorans)
Derived from the reference map by orthology, which does not show that the pathway is active here.

## Further reactions
  2-Oxoglutarate <=> L-Glutamate. L-Glutamate + NADP+ + H2O <=> 2-Oxoglutarate + Ammonia + NADPH + H+ (R00248, EC 1.4.1.13, 1.4.1.4). Catalysed by glutamate dehydrogenase (NADP+): BN938_0889, BN938_1163; glutamate synthase (NADPH) small chain: BN938_1311.
  D-Erythrose 4-phosphate + Glycerone phosphate <=> Sedoheptulose 1,7-bisphosphate. Sedoheptulose 1,7-bisphosphate <=> Glycerone phosphate + D-Erythrose 4-phosphate (R01829, EC 4.1.2.13). Catalysed by fructose-bisphosphate aldolase, class II: BN938_0730.
  trans-Anhydromevalonate 5-phosphate <=> Isopentenyl phosphate. trans-Anhydromevalonate 5-phosphate <=> Isopentenyl phosphate + CO2 (R12895, EC 4.1.1.126). Catalysed by flavin prenyltransferase: BN938_1931.
  L-Glutamate <=> L-Glutamyl-tRNA(Glu). tRNA(Glu) + L-Glutamate + ATP <=> L-Glutamyl-tRNA(Glu) + Diphosphate + AMP (R05578, EC 6.1.1.17). Catalysed by glutamyl-tRNA synthetase: BN938_0832.
  Hydroxymethylbilane <=> Uroporphyrinogen III. Hydroxymethylbilane <=> Uroporphyrinogen III + H2O (R03165, EC 4.2.1.75). Catalysed by uroporphyrinogen-III synthase: BN938_1584.
  Uridine <=> alpha-D-Ribose 1-phosphate. Uridine + Orthophosphate <=> Uracil + alpha-D-Ribose 1-phosphate (R01876, EC 2.4.2.3). Catalysed by uridine phosphorylase: BN938_2840.
  L-Tyrosine <=> Iminoglycine. L-Tyrosine + S-Adenosyl-L-methionine + Reduced acceptor <=> Iminoglycine + 4-Cresol + 5'-Deoxyadenosine + L-Methionine + Acceptor (R10246, EC 4.1.99.19). Catalysed by 2-iminoacetate synthase: BN938_0742.
  Demethylmenaquinol <=> Menaquinol. Demethylmenaquinol + S-Adenosyl-L-methionine <=> Menaquinol + S-Adenosyl-L-homocysteine (R09736, EC 2.1.1.163). Catalysed by demethylmenaquinone methyltransferase / 2-methoxy-6-polyprenyl-1,4-benzoquinol methylase: BN938_1029.
  4-Hydroxybenzoate + all-trans-Polyprenyl diphosphate <=> 4-Hydroxy-3-polyprenylbenzoate. all-trans-Polyprenyl diphosphate + 4-Hydroxybenzoate <=> 4-Hydroxy-3-polyprenylbenzoate + Diphosphate (R05000, EC 2.5.1.39). Catalysed by 4-hydroxybenzoate polyprenyltransferase: BN938_0276.
  4-Hydroxy-3-polyprenylbenzoate <=> 2-Polyprenylphenol. 2-Polyprenylphenol + CO2 <=> 4-Hydroxy-3-polyprenylbenzoate (R04985, EC 4.1.1.98). Catalysed by 4-hydroxy-3-polyprenylbenzoate decarboxylase: BN938_0022; flavin prenyltransferase: BN938_1931.
  2-Methoxy-6-all-trans-polyprenyl-1,4-benzoquinol <=> 5-Methoxy-2-methyl-3-(all-trans-polyprenyl)benzene-1,4-diol. S-Adenosyl-L-methionine + 2-Methoxy-6-all-trans-polyprenyl-1,4-benzoquinol <=> S-Adenosyl-L-homocysteine + 5-Methoxy-2-methyl-3-(all-trans-polyprenyl)benzene-1,4-diol (R09737, EC 2.1.1.201). Catalysed by demethylmenaquinone methyltransferase / 2-methoxy-6-polyprenyl-1,4-benzoquinol methylase: BN938_1029.
  UDP-glucose <=> UDP-glucuronate. UDP-glucose + H2O + 2 NAD+ <=> UDP-glucuronate + 2 NADH + 2 H+ (R00286, EC 1.1.1.22). Catalysed by UDPglucose 6-dehydrogenase: BN938_2811.
  (GlcA)2 (GlcNAc)2 (S)2 <=> (GlcA)2 (GlcNAc)1 (S)2. G13038 + H2O <=> G13039 + N-Acetyl-D-glucosamine (R07816, EC 3.2.1.50). Catalysed by alpha-N-acetylglucosaminidase: BN938_1397.
  Phenylacetic acid <=> Phenylacetyl-CoA. ATP + Phenylacetic acid + CoA <=> AMP + Diphosphate + Phenylacetyl-CoA (R02539, EC 6.2.1.30). Catalysed by phenylacetate-CoA ligase: BN938_1411.
  L-Leucine <=> 4-Methyl-2-oxopentanoate. L-Leucine + 2-Oxoglutarate <=> 4-Methyl-2-oxopentanoate + L-Glutamate (R01090, EC 2.6.1.42). Catalysed by branched-chain amino acid aminotransferase: BN938_1108.
  Oxaloacetate <=> Phosphoenolpyruvate. ATP + Oxaloacetate <=> ADP + Phosphoenolpyruvate + CO2 (R00341, EC 4.1.1.49). Catalysed by phosphoenolpyruvate carboxykinase (ATP): BN938_1193.
  D-Fructose 6-phosphate <=> D-Mannose 6-phosphate. D-Mannose 6-phosphate <=> D-Fructose 6-phosphate (R00772, EC 5.3.1.8). Catalysed by mannose-6-phosphate isomerase: BN938_2960.
  Oxaloacetate <=> L-Aspartate. L-Aspartate + 2-Oxoglutarate <=> Oxaloacetate + L-Glutamate (R00355, EC 2.6.1.1). Catalysed by aspartate aminotransferase: BN938_2838.
  Anthraniloyl-CoA <=> 2-Methylquinolin-4-ol. Anthraniloyl-CoA + 2 Malonyl-CoA <=> 2-Methylquinolin-4-ol + 3 CO2 + 3 CoA (R12049, EC 2.3.1.-). Catalysed by acyl carrier protein: BN938_1175, BN938_2041.
  Indoleglycerol phosphate <=> Indole. Indoleglycerol phosphate <=> Indole + D-Glyceraldehyde 3-phosphate (R02340, EC 4.2.1.20). Catalysed by tryptophan synthase beta chain: BN938_1186.
  5,10-Methylenetetrahydrofolate <=> 5-Methyltetrahydrofolate. 5-Methyltetrahydrofolate + NAD+ <=> 5,10-Methylenetetrahydrofolate + NADH + H+ (R07168, EC 1.5.1.54). Catalysed by methylenetetrahydrofolate reductase (NADH): BN938_0035.
  4-Phospho-D-erythronate <=> 2-Oxo-3-hydroxy-4-phosphobutanoate. 4-Phospho-D-erythronate + NAD+ <=> 2-Oxo-3-hydroxy-4-phosphobutanoate + NADH + H+ (R04210, EC 1.1.1.290). Catalysed by erythronate-4-phosphate dehydrogenase: BN938_2257.
  2-Oxo-3-hydroxy-4-phosphobutanoate <=> O-Phospho-4-hydroxy-L-threonine. O-Phospho-4-hydroxy-L-threonine + 2-Oxoglutarate <=> 2-Oxo-3-hydroxy-4-phosphobutanoate + L-Glutamate (R05085, EC 2.6.1.52). Catalysed by phosphoserine aminotransferase: BN938_2223.
  3-Amino-2-oxopropyl phosphate <=> Pyridoxine phosphate. 3-Amino-2-oxopropyl phosphate + 1-Deoxy-D-xylulose 5-phosphate <=> Pyridoxine phosphate + Orthophosphate + 2 H2O (R05838, EC 2.6.99.2). Catalysed by pyridoxine 5-phosphate synthase: BN938_3013.
  IMP <=> Inosine. IMP + H2O <=> Inosine + Orthophosphate (R01126, EC 3.1.3.5). Catalysed by 5'/3'-nucleotidase: BN938_2853.
  AMP <=> Adenosine. AMP + H2O <=> Adenosine + Orthophosphate (R00183, EC 3.1.3.5). Catalysed by 5'/3'-nucleotidase: BN938_2853.
  Inosine <=> Hypoxanthine. Inosine + Orthophosphate <=> Hypoxanthine + alpha-D-Ribose 1-phosphate (R01863, EC 2.4.2.1). Catalysed by purine-nucleoside phosphorylase: BN938_1551.
  Thiamin monophosphate <=> Thiamine. Thiamin monophosphate + H2O <=> Thiamine + Orthophosphate (R02135, EC 3.1.3.1, 3.1.3.100). Catalysed by alkaline phosphatase: BN938_0279; ribosome biogenesis GTPase / thiamine phosphate phosphatase: BN938_2139.
  (Gal)1 (GlcNAc)2 (S)1 <=> (Gal)1 (GlcNAc)1 (S)1. G13074 + H2O <=> G01391 + N-Acetyl-D-glucosamine (R07809, EC 3.2.1.52). Catalysed by hexosaminidase: BN938_1894, BN938_2026, BN938_2353, BN938_2822.
  (Gal)1 (GlcNAc)2 (S)2 <=> (Gal)1 (GlcNAc)1 (S)1. G13073 + H2O <=> G01391 + N-Acetyl-D-glucosamine 6-sulfate (R07810, EC 3.2.1.52). Catalysed by hexosaminidase: BN938_1894, BN938_2026, BN938_2353, BN938_2822.
  7,8-Dihydroneopterin 3'-triphosphate <=> 6-Pyruvoyltetrahydropterin. 7,8-Dihydroneopterin 3'-triphosphate <=> 6-Pyruvoyltetrahydropterin + Triphosphate (R04286, EC 4.2.3.12). Catalysed by 6-pyruvoyltetrahydropterin/6-carboxytetrahydropterin synthase: BN938_1915.
  UDP-N-acetyl-alpha-D-glucosamine <=> UDP-N-acetyl-3-(1-carboxyvinyl)-D-glucosamine. Phosphoenolpyruvate + UDP-N-acetyl-alpha-D-glucosamine <=> UDP-N-acetyl-3-(1-carboxyvinyl)-D-glucosamine + Orthophosphate (R00660, EC 2.5.1.7). Catalysed by UDP-N-acetylglucosamine 1-carboxyvinyltransferase: BN938_0274.
  UDP-N-acetyl-3-(1-carboxyvinyl)-D-glucosamine <=> UDP-N-acetylmuramate. UDP-N-acetylmuramate + NAD+ <=> UDP-N-acetyl-3-(1-carboxyvinyl)-D-glucosamine + NADH + H+ (R03191, EC 1.3.1.98). Catalysed by UDP-N-acetylmuramate dehydrogenase: BN938_2982.
  UDP-N-acetyl-3-(1-carboxyvinyl)-D-glucosamine <=> UDP-N-acetylmuramate. UDP-N-acetylmuramate + NADP+ <=> UDP-N-acetyl-3-(1-carboxyvinyl)-D-glucosamine + NADPH + H+ (R03192, EC 1.3.1.98). Catalysed by UDP-N-acetylmuramate dehydrogenase: BN938_2982.
  Ammonia <=> L-Glutamine. ATP + L-Glutamate + Ammonia <=> ADP + Orthophosphate + L-Glutamine (R00253, EC 6.3.1.2). Catalysed by glutamine synthetase: BN938_2854.
  Indoleglycerol phosphate <=> L-Tryptophan. L-Serine + Indoleglycerol phosphate <=> L-Tryptophan + D-Glyceraldehyde 3-phosphate + H2O (R02722, EC 4.2.1.20). Catalysed by tryptophan synthase beta chain: BN938_1186.
  (2R)-3-Sulfolactate <=> 3-Sulfopyruvate. (2R)-3-Sulfolactate + NAD+ <=> 3-Sulfopyruvate + NADH + H+ (R07136, EC 1.1.1.37). Catalysed by malate dehydrogenase: BN938_2168.
  N-Acetylornithine <=> L-Ornithine. N-Acetylornithine + H2O <=> Acetate + L-Ornithine (R00669, EC 3.5.1.16). Catalysed by acetylornithine deacetylase: BN938_0144.
  (GalNAc)2 (GlcA)1 (S)1 <=> DWA-2. G13043 + H2O <=> DWA-2 + N-Acetylgalactosamine (R07824, EC 3.2.1.35). Catalysed by hyaluronoglucosaminidase: BN938_1905.
  L-Serine <=> Pyruvate. L-Serine <=> Pyruvate + Ammonia (R00220, EC 4.3.1.17). Catalysed by L-serine dehydratase: BN938_1104.
  8-Amino-7-(carboxyamino)nonanoate <=> Dethiobiotin. 8-Amino-7-(carboxyamino)nonanoate + ATP <=> Dethiobiotin + ADP + Orthophosphate (R12934, EC 6.3.3.3). Catalysed by dethiobiotin synthetase: BN938_0233.
  Decaprenol phosphate + UDP-N-acetyl-D-glucosamine <=> GlcNAc-pyrophosphoryldecaprenol. UDP-N-acetyl-D-glucosamine + Decaprenol phosphate <=> UMP + GlcNAc-pyrophosphoryldecaprenol (R12075, EC 2.7.8.35). Catalysed by UDP-GlcNAc:undecaprenyl-phosphate/decaprenyl-phosphate GlcNAc-1-phosphate transferase: BN938_0943.
  1D-myo-Inositol 3-phosphate <=> myo-Inositol. 1D-myo-Inositol 3-phosphate + H2O <=> myo-Inositol + Orthophosphate (R01187, EC 3.1.3.25). Catalysed by myo-inositol-1(or 4)-monophosphatase: BN938_0830, BN938_1042.
  (S)-1-Pyrroline-5-carboxylate <=> L-Proline. L-Proline + NADP+ <=> (S)-1-Pyrroline-5-carboxylate + NADPH + H+ (R01251, EC 1.5.1.2). Catalysed by pyrroline-5-carboxylate reductase: BN938_1315.
  Sulfate <=> Adenylyl sulfate. ATP + Sulfate <=> Diphosphate + Adenylyl sulfate (R00529, EC 2.7.7.4). Catalysed by sulfate adenylyltransferase subunit 1: BN938_2741; sulfate adenylyltransferase subunit 2: BN938_2739.
  3'-Phosphoadenylyl sulfate <=> Sulfite. Thioredoxin + 3'-Phosphoadenylyl sulfate <=> Thioredoxin disulfide + Sulfite + Adenosine 3',5'-bisphosphate (R02021, EC 1.8.4.8). Catalysed by phosphoadenosine phosphosulfate reductase: BN938_1256.
  1-Acyl-sn-glycerol 3-phosphate <=> Phosphatidate. Phosphatidate + CoA <=> 1-Acyl-sn-glycerol 3-phosphate + Acyl-CoA (R02241, EC 2.3.1.51). Catalysed by 1-acyl-sn-glycerol-3-phosphate acyltransferase: BN938_1050.
  (S)-1-Pyrroline-5-carboxylate <=> L-Proline. L-Proline + NAD+ <=> (S)-1-Pyrroline-5-carboxylate + NADH + H+ (R01248, EC 1.5.1.2). Catalysed by pyrroline-5-carboxylate reductase: BN938_1315.
  alpha-D-Glucose 6-phosphate <=> D-Glucose 1-phosphate. D-Glucose 1-phosphate <=> alpha-D-Glucose 6-phosphate (R00959, EC 5.4.2.2). Catalysed by phosphoglucomutase: BN938_3060.
  L-Arogenate <=> L-Phenylalanine. L-Arogenate <=> L-Phenylalanine + H2O + CO2 (R00691, EC 4.2.1.51). Catalysed by prephenate dehydratase: BN938_2884.
  O-Acetyl-L-serine + Hydrogen sulfide <=> L-Cysteine. O-Acetyl-L-serine + Hydrogen sulfide <=> L-Cysteine + Acetate (R00897, EC 2.5.1.47). Catalysed by cysteine synthase: BN938_0944.
  Hexadecanoic acid <=> Palmitoyl-CoA. ATP + Hexadecanoic acid + CoA <=> AMP + Palmitoyl-CoA + Diphosphate (R01280, EC 6.2.1.3). Catalysed by long-chain-fatty-acid---CoA ligase: BN938_1176, BN938_1341.
  Ubiquinone + NADH + H+ => Ubiquinol + NAD+. Ubiquinone + NADH + H+ + 4 H+ <=> Ubiquinol + NAD+ + 4 H+ (R11945, EC 7.1.1.2). Catalysed by NADH-quinone oxidoreductase subunit F: BN938_2028.
  D-Ribose 5-phosphate <=> 5-Phospho-alpha-D-ribose 1-diphosphate. ATP + D-Ribose 5-phosphate <=> AMP + 5-Phospho-alpha-D-ribose 1-diphosphate (R01049, EC 2.7.6.1). Catalysed by ribose-phosphate pyrophosphokinase: BN938_3026.
  2-Oxoadipate <=> Glutaryl-CoA. 2-Oxoadipate + CoA + NAD+ <=> Glutaryl-CoA + CO2 + NADH + H+ (R01933, EC 1.2.1.-). Catalysed by dihydrolipoyl dehydrogenase: BN938_0188.
  Malonyl-[acyl-carrier protein] + Hexadecanoyl-[acp] <=> 3-Oxostearoyl-[acp]. Hexadecanoyl-[acp] + Malonyl-[acyl-carrier protein] <=> 3-Oxostearoyl-[acp] + Acyl-carrier protein + CO2 (R07762, EC 2.3.1.179). Catalysed by 3-oxoacyl-[acyl-carrier-protein] synthase II: BN938_2042.
  3-Oxostearoyl-[acp] <=> (3R)-3-Hydroxyoctadecanoyl-[acyl-carrier protein]. 3-Oxostearoyl-[acp] + NADPH + H+ <=> (3R)-3-Hydroxyoctadecanoyl-[acyl-carrier protein] + NADP+ (R07763, EC 1.1.1.100). Catalysed by 3-oxoacyl-[acyl-carrier protein] reductase: BN938_0853.
  (2E)-Octadecenoyl-[acp] <=> Octadecanoyl-[acyl-carrier protein]. (2E)-Octadecenoyl-[acp] + NADH + H+ <=> Octadecanoyl-[acyl-carrier protein] + NAD+ (R07765, EC 1.3.1.9). Catalysed by enoyl-[acyl-carrier protein] reductase I: BN938_2781; enoyl-[acyl-carrier protein] reductase II: BN938_0253.
  CoA <=> Acyl-carrier protein. CoA + Apo-[acyl-carrier protein] <=> Adenosine 3',5'-bisphosphate + Acyl-carrier protein (R01625, EC 2.7.8.-). Catalysed by 4'-phosphopantetheinyl transferase: BN938_1914.
  Propanoyl-CoA <=> Propanoyl phosphate. Propanoyl-CoA + Orthophosphate <=> Propanoyl phosphate + CoA (R00921, EC 2.3.1.8). Catalysed by phosphate acetyltransferase: BN938_0735.
  Fumarate <=> L-Aspartate. L-Aspartate <=> Fumarate + Ammonia (R00490, EC 4.3.1.1). Catalysed by aspartate ammonia-lyase: BN938_0965.
  L-Glutamate <=> L-Glutamine. L-Glutamine + H2O <=> L-Glutamate + Ammonia (R00256, EC 6.3.5.5). Catalysed by carbamoyl-phosphate synthase large subunit: BN938_2389; carbamoyl-phosphate synthase small subunit: BN938_2948.
  L-Glutamate <=> D-Glutamate (R00260, EC 5.1.1.3). Catalysed by glutamate racemase: BN938_2082.
  2-Oxoglutarate <=> L-Glutamate. 2 L-Glutamate + NADP+ <=> L-Glutamine + 2-Oxoglutarate + NADPH + H+ (R00114, EC 1.4.1.13). Catalysed by glutamate synthase (NADPH) small chain: BN938_1311.
  L-Glutamate <=> (S)-1-Pyrroline-5-carboxylate. (S)-1-Pyrroline-5-carboxylate + NAD+ + 2 H2O <=> L-Glutamate + NADH + H+ (R00707, EC 1.2.1.88). Catalysed by RHH-type transcriptional regulator, proline utilization regulon repressor / proline dehydrogenase / delta 1-pyrroline-5-carboxylate dehydrogenase: BN938_2961.
  (4R)-4-Hydroxy-2-oxoglutarate <=> L-erythro-4-Hydroxyglutamate. L-erythro-4-Hydroxyglutamate + 2-Oxoglutarate <=> (4R)-4-Hydroxy-2-oxoglutarate + L-Glutamate (R05052, EC 2.6.1.1). Catalysed by aspartate aminotransferase: BN938_2838.
  L-erythro-4-Hydroxyglutamate <=> L-1-Pyrroline-3-hydroxy-5-carboxylate. L-1-Pyrroline-3-hydroxy-5-carboxylate + NAD+ + 2 H2O <=> L-erythro-4-Hydroxyglutamate + NADH + H+ (R04444, EC 1.2.1.88). Catalysed by RHH-type transcriptional regulator, proline utilization regulon repressor / proline dehydrogenase / delta 1-pyrroline-5-carboxylate dehydrogenase: BN938_2961.
  L-erythro-4-Hydroxyglutamate <=> L-1-Pyrroline-3-hydroxy-5-carboxylate. L-1-Pyrroline-3-hydroxy-5-carboxylate + NADP+ + 2 H2O <=> L-erythro-4-Hydroxyglutamate + NADPH + H+ (R04445, EC 1.2.1.88). Catalysed by RHH-type transcriptional regulator, proline utilization regulon repressor / proline dehydrogenase / delta 1-pyrroline-5-carboxylate dehydrogenase: BN938_2961.
  L-erythro-4-Hydroxyglutamate <=> L-4-Hydroxyglutamate semialdehyde. L-erythro-4-Hydroxyglutamate + NADH + H+ <=> L-4-Hydroxyglutamate semialdehyde + NAD+ + H2O (R05051, EC 1.2.1.88). Catalysed by RHH-type transcriptional regulator, proline utilization regulon repressor / proline dehydrogenase / delta 1-pyrroline-5-carboxylate dehydrogenase: BN938_2961.
  Glycine <=> L-2-Amino-3-oxobutanoic acid. Acetyl-CoA + Glycine <=> CoA + L-2-Amino-3-oxobutanoic acid (R00371, EC 2.3.1.29). Catalysed by glycine C-acetyltransferase: BN938_1039, BN938_1376.
  Glycine <=> L-Threonine. L-Threonine <=> Glycine + Acetaldehyde (R00751, EC 4.1.2.48). Catalysed by threonine aldolase: BN938_0743.
  alpha-D-Ribose 1,2-cyclic phosphate 5-phosphate <=> D-Ribose 1,5-bisphosphate. alpha-D-Ribose 1,2-cyclic phosphate 5-phosphate + H2O <=> D-Ribose 1,5-bisphosphate (R10205, EC 3.1.4.55). Catalysed by phosphoribosyl 1,2-cyclic phosphate phosphodiesterase: BN938_1942.
  Pyruvate <=> L-Cysteine. L-Cysteine + H2O <=> Hydrogen sulfide + Pyruvate + Ammonia (R00782, EC 4.4.1.13). Catalysed by cysteine-S-conjugate beta-lyase: BN938_2050.
  L-Cystine <=> Thiocysteine. L-Cystine + H2O <=> Pyruvate + Ammonia + Thiocysteine (R02408, EC 4.4.1.13). Catalysed by cysteine-S-conjugate beta-lyase: BN938_2050.
  L-Cysteate <=> 3-Sulfopyruvate. L-Cysteate + 2-Oxoglutarate <=> 3-Sulfopyruvate + L-Glutamate (R02433, EC 2.6.1.1). Catalysed by aspartate aminotransferase: BN938_2838.
  D-Alanine <=> D-Alanyl-D-alanine. ATP + 2 D-Alanine <=> ADP + Orthophosphate + D-Alanyl-D-alanine (R01150, EC 6.3.2.4). Catalysed by D-alanine-D-alanine ligase: BN938_0252.
  3-Sulfinylpyruvate <=> 3-Sulfino-L-alanine. 3-Sulfino-L-alanine + 2-Oxoglutarate <=> 3-Sulfinylpyruvate + L-Glutamate (R02619, EC 2.6.1.1). Catalysed by aspartate aminotransferase: BN938_2838.
  Mercaptopyruvate <=> L-Cysteine. L-Cysteine + 2-Oxoglutarate <=> Mercaptopyruvate + Glutamate (R00896, EC 2.6.1.1). Catalysed by aspartate aminotransferase: BN938_2838.
  Methylglyoxal <=> Hydroxyacetone. Methylglyoxal + NADPH + H+ <=> Hydroxyacetone + NADP+ (R02528, EC 1.1.1.-). Catalysed by NADP-dependent alcohol dehydrogenase: BN938_1464.
  Phosphoenolpyruvate <=> Pyruvate. Nucleoside triphosphate + Pyruvate <=> NDP + Phosphoenolpyruvate (R02320, EC 2.7.1.40). Catalysed by pyruvate kinase: BN938_2088.
  Oxaloacetate <=> L-Aspartate. L-Aspartate + H2O + Oxygen <=> Oxaloacetate + Ammonia + Hydrogen peroxide (R00357, EC 1.4.3.16). Catalysed by L-aspartate oxidase: BN938_2135.
  Oxaloacetate <=> Pyruvate. Oxaloacetate + 2 Sodium cation <=> Pyruvate + CO2 + 2 Sodium cation (R12212, EC 7.2.4.2). Catalysed by carboxybiotin decarboxylase: BN938_2780.
  L-Threonine O-3-phosphate <=> D-1-Aminopropan-2-ol O-phosphate. L-Threonine O-3-phosphate <=> D-1-Aminopropan-2-ol O-phosphate + CO2 (R06530, EC 4.1.1.81). Catalysed by threonine-phosphate decarboxylase: BN938_2756.
  2-Oxoglutarate <=> Succinyl-CoA. 2-Oxoglutarate + CoA + NAD+ <=> Succinyl-CoA + CO2 + NADH + H+ (R08549, EC 1.2.1.105). Catalysed by dihydrolipoyl dehydrogenase: BN938_0188.
  D-Fructose 6-phosphate <=> D-Fructose 1,6-bisphosphate. Diphosphate + D-Fructose 6-phosphate <=> Orthophosphate + D-Fructose 1,6-bisphosphate (R00764, EC 2.7.1.90). Catalysed by ATP-dependent phosphofructokinase / diphosphate-dependent phosphofructokinase: BN938_1656, BN938_2329.
  GTP <=> Guanosine 3'-diphosphate 5'-triphosphate. ATP + GTP <=> AMP + Guanosine 3'-diphosphate 5'-triphosphate (R00429, EC 2.7.6.5). Catalysed by GTP diphosphokinase / guanosine-3',5'-bis(diphosphate) 3'-diphosphatase: BN938_0865, BN938_1208.
  Guanosine 3'-diphosphate 5'-triphosphate <=> Guanosine 3',5'-bis(diphosphate). Guanosine 3'-diphosphate 5'-triphosphate + H2O <=> Guanosine 3',5'-bis(diphosphate) + Orthophosphate (R03409, EC 3.6.1.11, 3.6.1.40). Catalysed by exopolyphosphatase / guanosine-5'-triphosphate,3'-diphosphate pyrophosphatase: BN938_2216.
  Guanosine 3',5'-bis(diphosphate) <=> GDP. Guanosine 3',5'-bis(diphosphate) + H2O <=> GDP + Diphosphate (R00336, EC 3.1.7.2). Catalysed by GTP diphosphokinase / guanosine-3',5'-bis(diphosphate) 3'-diphosphatase: BN938_0865, BN938_1208.
  GDP <=> GTP. GTP + Pyruvate <=> GDP + Phosphoenolpyruvate (R00430, EC 2.7.1.40). Catalysed by pyruvate kinase: BN938_2088.
  Guanine <=> GMP. GMP + Diphosphate <=> Guanine + 5-Phospho-alpha-D-ribose 1-diphosphate (R01229, EC 2.4.2.8). Catalysed by hypoxanthine phosphoribosyltransferase: BN938_1643.
  Xanthine <=> Xanthosine 5'-phosphate. Xanthosine 5'-phosphate + Diphosphate <=> Xanthine + 5-Phospho-alpha-D-ribose 1-diphosphate (R02142, EC 2.4.2.8). Catalysed by hypoxanthine phosphoribosyltransferase: BN938_1643.
  Xanthosine 5'-phosphate <=> Xanthosine. Xanthosine 5'-phosphate + H2O <=> Xanthosine + Orthophosphate (R02719, EC 3.1.3.5). Catalysed by 5'/3'-nucleotidase: BN938_2853.
  Xanthosine <=> Xanthine. Xanthosine + Orthophosphate <=> Xanthine + alpha-D-Ribose 1-phosphate (R02297, EC 2.4.2.1). Catalysed by purine-nucleoside phosphorylase: BN938_1551.
  dGTP <=> dGMP. dGTP + H2O <=> dGMP + Diphosphate (R01855, EC 3.6.1.-). Catalysed by XTP/dITP diphosphohydrolase: BN938_1675.
  dGTP <=> Deoxyguanosine. dGTP + H2O <=> Deoxyguanosine + Triphosphate (R01856, EC 3.1.5.1). Catalysed by dGTPase: BN938_0362.
  Deoxyguanosine <=> dGMP. dGMP + H2O <=> Deoxyguanosine + Orthophosphate (R01968, EC 3.1.3.5). Catalysed by 5'/3'-nucleotidase: BN938_2853.
  Deoxyguanosine <=> Guanine. Deoxyguanosine + Orthophosphate <=> Guanine + 2-Deoxy-D-ribose 1-phosphate (R01969, EC 2.4.2.1). Catalysed by purine-nucleoside phosphorylase: BN938_1551.
  GTP <=> dGTP. GTP + Formate <=> dGTP + CO2 + H2O (R11633, EC 1.1.98.6). Catalysed by ribonucleoside-triphosphate reductase (formate): BN938_2857.
  Dihydrofolate <=> Folate. Dihydrofolate + NAD+ <=> Folate + NADH + H+ (R02235, EC 1.5.1.3). Catalysed by dihydrofolate reductase: BN938_3055.
  Folate <=> Tetrahydrofolate. Tetrahydrofolate + 2 NAD+ <=> Folate + 2 NADH + 2 H+ (R00937, EC 1.5.1.3). Catalysed by dihydrofolate reductase: BN938_3055.
  Tetrahydrofolate <=> Folinic acid. Folinic acid + L-Glutamate <=> Tetrahydrofolate + N-Formyl-L-glutamate (R03189, EC 2.1.2.5). Catalysed by glutamate formiminotransferase / formiminotetrahydrofolate cyclodeaminase: BN938_0810.
  5,10-Methenyltetrahydrofolate <=> 5-Formiminotetrahydrofolate. 5-Formiminotetrahydrofolate + H+ <=> 5,10-Methenyltetrahydrofolate + Ammonia (R02302, EC 4.3.1.4). Catalysed by glutamate formiminotransferase / formiminotetrahydrofolate cyclodeaminase: BN938_0810.
  Tetrahydrofolate <=> 10-Formyltetrahydrofolate. L-Methionyl-tRNA + 10-Formyltetrahydrofolate <=> Tetrahydrofolate + N-Formylmethionyl-tRNA (R03940, EC 2.1.2.9). Catalysed by methionyl-tRNA formyltransferase: BN938_0013.
  Tetrahydrofolate <=> 5,10-Methenyltetrahydrofolate. 5'-Phosphoribosylglycinamide + 5,10-Methenyltetrahydrofolate + H2O <=> 5'-Phosphoribosyl-N-formylglycinamide + Tetrahydrofolate (R04326, EC 2.1.2.2). Catalysed by phosphoribosylglycinamide formyltransferase 1: BN938_2040.
  Folate <=> Tetrahydrofolate. Tetrahydrofolate + 2 NADP+ <=> Folate + 2 NADPH + 2 H+ (R00940, EC 1.5.1.3). Catalysed by dihydrofolate reductase: BN938_3055.
  Dihydrofolate <=> Folate. Dihydrofolate + NADP+ <=> Folate + NADPH + H+ (R02236, EC 1.5.1.3). Catalysed by dihydrofolate reductase: BN938_3055.
  L-Methionine <=> Methanethiol. O-Acetyl-L-homoserine + Methanethiol <=> L-Methionine + Acetate (R00651, EC 2.5.1.49). Catalysed by O-acetylhomoserine (thiol)-lyase: BN938_0928, BN938_2816.
  Adenosine <=> Adenine. Adenosine + Orthophosphate <=> Adenine + alpha-D-Ribose 1-phosphate (R01561, EC 2.4.2.1). Catalysed by purine-nucleoside phosphorylase: BN938_1551.
  dATP <=> dADP. dATP + Pyruvate <=> dADP + Phosphoenolpyruvate (R01138, EC 2.7.1.40). Catalysed by pyruvate kinase: BN938_2088.
  dADP <=> dAMP. ATP + dAMP <=> ADP + dADP (R01547, EC 2.7.4.3). Catalysed by adenylate kinase: BN938_1032.
  dAMP <=> Deoxyadenosine. dAMP + H2O <=> Deoxyadenosine + Orthophosphate (R02088, EC 3.1.3.5). Catalysed by 5'/3'-nucleotidase: BN938_2853.
  Deoxyadenosine <=> Adenine. Deoxyadenosine + Orthophosphate <=> Adenine + 2-Deoxy-D-ribose 1-phosphate (R02557, EC 2.4.2.1). Catalysed by purine-nucleoside phosphorylase: BN938_1551.
  dAMP <=> Deoxyadenosine. ATP + Deoxyadenosine <=> ADP + dAMP (R02089, EC 2.7.1.76). Catalysed by deoxyadenosine/deoxycytidine kinase: BN938_0070.
  ATP <=> dATP. ATP + Formate <=> dATP + CO2 + H2O (R11634, EC 1.1.98.6). Catalysed by ribonucleoside-triphosphate reductase (formate): BN938_2857.
  L-Methionine <=> L-Methionine S-oxide. L-Methionine + Thioredoxin disulfide + H2O <=> L-Methionine S-oxide + Thioredoxin (R02025, EC 1.8.4.14). Catalysed by L-methionine (R)-S-oxide reductase: BN938_1340.
  Cob(I)yrinate a,c diamide <=> Adenosyl cobyrinate a,c diamide. Cob(I)yrinate a,c diamide + ATP <=> Adenosyl cobyrinate a,c diamide + Triphosphate (R05220, EC 2.5.1.17). Catalysed by cob(I)alamin adenosyltransferase: BN938_2087; cob(I)alamin adenosyltransferase: BN938_2400.
  Hypoxanthine <=> Deoxyinosine. Deoxyinosine + Orthophosphate <=> Hypoxanthine + 2-Deoxy-D-ribose 1-phosphate (R02748, EC 2.4.2.1). Catalysed by purine-nucleoside phosphorylase: BN938_1551.
  IMP <=> Hypoxanthine. IMP + Diphosphate <=> Hypoxanthine + 5-Phospho-alpha-D-ribose 1-diphosphate (R01132, EC 2.4.2.8). Catalysed by hypoxanthine phosphoribosyltransferase: BN938_1643.
  Dimethylallyl diphosphate <=> tRNA containing 6-isopentenyladenosine. Dimethylallyl diphosphate + tRNA adenine <=> Diphosphate + tRNA containing 6-isopentenyladenosine (R01122, EC 2.5.1.75). Catalysed by tRNA dimethylallyltransferase: BN938_1447.
  D-Fructose <=> D-Fructose 6-phosphate. ATP + D-Fructose <=> ADP + D-Fructose 6-phosphate (R00760, EC 2.7.1.1). Catalysed by hexokinase: BN938_0267.
  D-Fructose 1-phosphate <=> Glycerone phosphate. D-Fructose 1-phosphate <=> Glycerone phosphate + D-Glyceraldehyde (R02568, EC 4.1.2.13). Catalysed by fructose-bisphosphate aldolase, class II: BN938_0730.
  alpha-D-Glucose <=> beta-D-Glucose (R01602, EC 5.1.3.3). Catalysed by aldose 1-epimerase: BN938_2581, BN938_2804.
  beta-D-Glucose <=> beta-D-Glucose 6-phosphate. ATP + beta-D-Glucose <=> ADP + beta-D-Glucose 6-phosphate (R01600, EC 2.7.1.1, 2.7.1.2). Catalysed by hexokinase: BN938_0267; glucokinase: BN938_2136.
  CTP <=> CMP. CTP + H2O <=> CMP + Diphosphate (R00515, EC 3.6.1.-). Catalysed by nucleoside triphosphate pyrophosphatase: BN938_2226.
  CMP <=> Cytidine. CMP + H2O <=> Cytidine + Orthophosphate (R00511, EC 3.1.3.5). Catalysed by 5'/3'-nucleotidase: BN938_2853.
  Cytidine <=> Uridine. Cytidine + H2O <=> Uridine + Ammonia (R01878, EC 3.5.4.5). Catalysed by cytidine deaminase: BN938_0797.
  CMP <=> Cytidine. ATP + Cytidine <=> ADP + CMP (R00513, EC 2.7.1.48). Catalysed by uridine kinase: BN938_0068.
  CMP <=> Cytidine. UTP + Cytidine <=> UDP + CMP (R00516). Catalysed by uridine kinase: BN938_0068.
  CMP <=> Cytidine. GTP + Cytidine <=> GDP + CMP (R00517, EC 2.7.1.48). Catalysed by uridine kinase: BN938_0068.
  CMP <=> Cytidine. dATP + Cytidine <=> dADP + CMP (R01548). Catalysed by uridine kinase: BN938_0068.
  CMP <=> Cytidine. dGTP + Cytidine <=> dGDP + CMP (R02091). Catalysed by uridine kinase: BN938_0068.
  CMP <=> Cytidine. dCTP + Cytidine <=> dCDP + CMP (R02371). Catalysed by uridine kinase: BN938_0068.
  CMP <=> Cytidine. dUTP + Cytidine <=> dUDP + CMP (R02372). Catalysed by uridine kinase: BN938_0068.
  CDP <=> CMP. ATP + CMP <=> ADP + CDP (R00512, EC 2.7.4.25). Catalysed by CMP/dCMP kinase: BN938_1913.
  dUDP <=> dUMP. ATP + dUMP <=> ADP + dUDP (R02098, EC 2.7.4.9). Catalysed by dTMP kinase: BN938_1665.
  dUMP <=> dCMP. dCMP + H2O <=> dUMP + Ammonia (R01663, EC 3.5.4.12). Catalysed by dCMP deaminase: BN938_0793.
  dUTP <=> UTP. UTP + Formate <=> dUTP + CO2 + H2O (R11635, EC 1.1.98.6). Catalysed by ribonucleoside-triphosphate reductase (formate): BN938_2857.
  CTP <=> dCTP. CTP + Formate <=> dCTP + CO2 + H2O (R11636, EC 1.1.98.6). Catalysed by ribonucleoside-triphosphate reductase (formate): BN938_2857.
  Glutaconyl-1-CoA <=> Crotonoyl-CoA. Glutaconyl-1-CoA <=> Crotonoyl-CoA + CO2 (R03028, EC 1.3.8.6, 7.2.4.5). Catalysed by carboxybiotin decarboxylase: BN938_2780.
  L-Serine <=> Dehydroalanine. L-Serine <=> Dehydroalanine + H2O (R00590, EC 4.3.1.17). Catalysed by L-serine dehydratase: BN938_1104.
  L-Serine <=> 5,10-Methylenetetrahydromethanopterin. L-Serine + 5,6,7,8-Tetrahydromethanopterin <=> 5,10-Methylenetetrahydromethanopterin + Glycine + H2O (R09099, EC 2.1.2.1). Catalysed by glycine hydroxymethyltransferase: BN938_2027.
  Chitin <=> N-Acetyl-D-glucosamine. Chitin + H2O <=> N-Acetyl-D-glucosamine + Chitin (R01206, EC 3.2.1.14). Catalysed by chitinase: BN938_1365.
  N-Acetyl-D-glucosamine <=> N-Acetyl-D-mannosamine (R01207, EC 5.1.3.8). Catalysed by N-acylglucosamine 2-epimerase: BN938_2365.
  Chitin <=> Chitobiose. Chitin + H2O <=> Chitobiose + Chitin (R02334, EC 3.2.1.14). Catalysed by chitinase: BN938_1365.
  Chitobiose <=> N-Acetyl-D-glucosamine. Chitobiose + H2O <=> 2 N-Acetyl-D-glucosamine (R00022, EC 3.2.1.52). Catalysed by beta-N-acetylhexosaminidase: BN938_1501; hexosaminidase: BN938_1894, BN938_2026, BN938_2353, BN938_2822.
  Hydroxyproline <=> L-1-Pyrroline-3-hydroxy-5-carboxylate. Hydroxyproline + NAD+ <=> L-1-Pyrroline-3-hydroxy-5-carboxylate + NADH + H+ (R03291, EC 1.5.1.2). Catalysed by pyrroline-5-carboxylate reductase: BN938_1315.
  Hydroxyproline <=> L-1-Pyrroline-3-hydroxy-5-carboxylate. Hydroxyproline + NADP+ <=> L-1-Pyrroline-3-hydroxy-5-carboxylate + NADPH + H+ (R03293, EC 1.5.1.2). Catalysed by pyrroline-5-carboxylate reductase: BN938_1315.
